Nitrotoluene degradation - Thalassolituus oleivorans R6-15
KEGG pathway tor00633
Organism: Thalassolituus oleivorans R6-15 (Prokaryotes > Bacteria > other Gammaproteobacteria > Thalassolituus)
Genes are placed on KEGG's reference pathway by orthology. The organism may not use every step.
Class: Metabolism > Xenobiotics biodegradation and metabolism

## Reactions
  Trinitrotoluene => 4-Hydroxylamino-2,6-dinitrotoluene. Trinitrotoluene + 2 NADPH + 2 H+ <=> 4-Hydroxylamino-2,6-dinitrotoluene + 2 NADP+ + H2O (R08014, EC 1.-.-.-). Catalysed by N-ethylmaleimide reductase: R615_11580.
  Trinitrotoluene => 4-Hydroxylamino-2,6-dinitrotoluene. Trinitrotoluene + 2 NADH + 2 H+ <=> 4-Hydroxylamino-2,6-dinitrotoluene + 2 NAD+ + H2O (R08017, EC 1.-.-.-). Catalysed by N-ethylmaleimide reductase: R615_11580.
  Trinitrotoluene => 2-Hydroxylamino-4,6-dinitrotoluene. Trinitrotoluene + 2 NADH + 2 H+ <=> 2-Hydroxylamino-4,6-dinitrotoluene + 2 NAD+ + H2O (R08042, EC 1.-.-.-). Catalysed by N-ethylmaleimide reductase: R615_11580.
